# Valine, leucine and isoleucine degradation - Nocardioides sp. TF02-7
KEGG pathway nof00280
Organism: Nocardioides sp. TF02-7 (Prokaryotes > Bacteria > Actinomycetota > Nocardioides)
Derived from the reference map by orthology, which does not show that the pathway is active here.
Only part of this genome's gene assignments is listed here.
Class: Metabolism > Amino acid metabolism

Reactions:
* 4-Methyl-2-oxopentanoate + Thiamin diphosphate => 3-Methyl-1-hydroxybutyl-ThPP. 4-Methyl-2-oxopentanoate + Thiamin diphosphate <=> 3-Methyl-1-hydroxybutyl-ThPP + CO2 (R07601, EC 1.2.4.4). Catalysed by 2-oxoisovalerate dehydrogenase E1 component subunit beta: MF408_11600.
* 3-Methyl-1-hydroxybutyl-ThPP + Enzyme N6-(lipoyl)lysine <=> [Dihydrolipoyllysine-residue (2-methylpropanoyl)transferase] S-(3-methylbutanoyl)dihydrolipoyllysine + Thiamin diphosphate (R07602, EC 1.2.4.4). Catalysed by 2-oxoisovalerate dehydrogenase E1 component subunit beta: MF408_11600.
* Enzyme N6-(dihydrolipoyl)lysine => Enzyme N6-(lipoyl)lysine. Enzyme N6-(dihydrolipoyl)lysine + NAD+ <=> Enzyme N6-(lipoyl)lysine + NADH + H+ (R07618, EC 1.8.1.4). Catalysed by dihydrolipoyl dehydrogenase: lpdA (MF408_23835).
* 3-Methylbutanoyl-CoA => 3-Methylcrotonyl-CoA. 3-Methylbutanoyl-CoA + FAD <=> 3-Methylcrotonyl-CoA + FADH2 (R04095, EC 1.3.8.7). Catalysed by acyl-CoA dehydrogenase: MF408_08325, MF408_21995, MF408_23960.
* (S)-3-Hydroxy-3-methylglutaryl-CoA => Acetoacetate. (S)-3-Hydroxy-3-methylglutaryl-CoA <=> Acetyl-CoA + Acetoacetate (R01360, EC 4.1.3.4). Catalysed by hydroxymethylglutaryl-CoA lyase: MF408_10315.
* (R)-Methylmalonyl-CoA <=> Succinyl-CoA (R00833, EC 5.4.99.2). Catalysed by methylmalonyl-CoA mutase: scpA (MF408_03335).
* 3-Methyl-2-oxobutanoic acid + Thiamin diphosphate => 2-Methyl-1-hydroxypropyl-ThPP. 3-Methyl-2-oxobutanoic acid + Thiamin diphosphate <=> 2-Methyl-1-hydroxypropyl-ThPP + CO2 (R07599, EC 1.2.4.4). Catalysed by 2-oxoisovalerate dehydrogenase E1 component subunit beta: MF408_11600.
* 2-Methyl-1-hydroxypropyl-ThPP + Enzyme N6-(lipoyl)lysine <=> [Dihydrolipoyllysine-residue (2-methylpropanoyl)transferase] S-(2-methylpropanoyl)dihydrolipoyllysine + Thiamin diphosphate (R07600, EC 1.2.4.4). Catalysed by 2-oxoisovalerate dehydrogenase E1 component subunit beta: MF408_11600.
* (S)-3-Methyl-2-oxopentanoic acid + Thiamin diphosphate => 2-Methyl-1-hydroxybutyl-ThPP. (S)-3-Methyl-2-oxopentanoic acid + Thiamin diphosphate <=> 2-Methyl-1-hydroxybutyl-ThPP + CO2 (R07603, EC 1.2.4.4). Catalysed by 2-oxoisovalerate dehydrogenase E1 component subunit beta: MF408_11600.
* Enzyme N6-(lipoyl)lysine + 2-Methyl-1-hydroxybutyl-ThPP => [Dihydrolipoyllysine-residue (2-methylpropanoyl)transferase] S-(2-methylbutanoyl)dihydrolipoyllysine + Thiamin diphosphate. 2-Methyl-1-hydroxybutyl-ThPP + Enzyme N6-(lipoyl)lysine <=> [Dihydrolipoyllysine-residue (2-methylpropanoyl)transferase] S-(2-methylbutanoyl)dihydrolipoyllysine + Thiamin diphosphate (R07604, EC 1.2.4.4). Catalysed by 2-oxoisovalerate dehydrogenase E1 component subunit beta: MF408_11600.
* (S)-2-Methylbutanoyl-CoA => 2-Methylbut-2-enoyl-CoA. (S)-2-Methylbutanoyl-CoA + Acceptor <=> 2-Methylbut-2-enoyl-CoA + Reduced acceptor (R03172, EC 1.3.8.7). Catalysed by acyl-CoA dehydrogenase: MF408_08325, MF408_21995, MF408_23960.
* 2-Methylbut-2-enoyl-CoA => (2S,3S)-3-Hydroxy-2-methylbutanoyl-CoA. (2S,3S)-3-Hydroxy-2-methylbutanoyl-CoA <=> 2-Methylbut-2-enoyl-CoA + H2O (R04204, EC 4.2.1.17). Catalysed by enoyl-CoA hydratase: MF408_01070.
* Acetyl-CoA <=> Acetoacetyl-CoA. 2 Acetyl-CoA <=> CoA + Acetoacetyl-CoA (R00238, EC 2.3.1.9). Catalysed by acetyl-CoA C-acetyltransferase: MF408_16650.
* 2-Methylpropanoyl-CoA => 2-Methylprop-2-enoyl-CoA. 2-Methylpropanoyl-CoA + Acceptor <=> 2-Methylprop-2-enoyl-CoA + Reduced acceptor (R02661, EC 1.3.8.7). Catalysed by acyl-CoA dehydrogenase: MF408_08325, MF408_21995, MF408_23960.
* 2-Methylprop-2-enoyl-CoA => (S)-3-Hydroxyisobutyryl-CoA. 2-Methylprop-2-enoyl-CoA + H2O <=> (S)-3-Hydroxyisobutyryl-CoA (R04224, EC 4.2.1.17). Catalysed by enoyl-CoA hydratase: MF408_01070.
* 3-Methylcrotonyl-CoA <=> 3-Hydroxyisovaleryl-CoA. 3-Hydroxyisovaleryl-CoA <=> 3-Methylcrotonyl-CoA + H2O (R04137, EC 4.2.1.17). Catalysed by enoyl-CoA hydratase: MF408_01070.
* L-3-Aminoisobutanoate <=> (S)-Methylmalonate semialdehyde. L-3-Aminoisobutanoate + 2-Oxoglutarate <=> (S)-Methylmalonate semialdehyde + L-Glutamate (R04188, EC 2.6.1.22). Catalysed by 4-aminobutyrate aminotransferase / (S)-3-amino-2-methylpropionate transaminase / 5-aminovalerate transaminase: gabT (MF408_09685).
